One subsystem of Path2Models BMID000000142430, a genome-scale metabolic model of Helicobacter pylori OK310: 11 reactions and 2 genes.
The model assigns no subsystems; reactions are grouped by the KEGG pathway of their KEGG reaction, so a group may be only a fragment of its pathway. Arrows are two-way because the pipeline did not curate directions.

- (S)-2-hydroxy-2-ethyl-3-oxobutanoate <-> (R)-3-hydroxy-3-methyl-2-oxopentanoate in the intracellular. (S)-2-Aceto-2-hydroxybutanoate:NADP+ oxidoreductase (isomerizing) (EC 1.1.1.86, 5.4.99.3), encoded by HPOK310_0335.
- H(+) + (R)-3-hydroxy-3-methyl-2-oxopentanoate + NADPH <-> (2R,3R)-2,3-dihydroxy-3-methylpentanoate + NADP(+) in the intracellular. (R)-2,3-Dihydroxy-3-methylpentanoate:NADP+ oxidoreductase (isomerizing) (EC 1.1.1.86), encoded by HPOK310_0335.
- H(+) + 3-hydroxy-3-methyl-2-oxobutanoate + NADPH <-> NADP(+) + 2,3-dihydroxy-3-methylbutanoate in the intracellular. (R)-2,3-Dihydroxy-3-methylbutanoate:NADP+ oxidoreductase (isomerizing) (EC 1.1.1.86), encoded by HPOK310_0335.
- 3-hydroxy-3-methyl-2-oxobutanoate <-> 2-acetyllactate in the intracellular. 2-Acetolactate methylmutase (EC 1.1.1.86, 5.4.99.3), encoded by HPOK310_0335.
- 3-methyl-2-oxobutanoate + L-alanine zwitterion <-> L-valine zwitterion + pyruvate in the intracellular. L-Valine:pyruvate aminotransferase (EC 2.6.1.66), encoded by HPOK310_1316.
- 3-methyl-2-oxobutanoate + L-glutamate <-> L-valine zwitterion + 2-oxoglutarate in the intracellular. L-Valine:2-oxoglutarate aminotransferase (EC 2.6.1.42, 2.6.1.6), encoded by HPOK310_1316.
- 2-oxoglutarate + L-isoleucine zwitterion <-> (S)-3-methyl-2-oxovalerate + L-glutamate in the intracellular. L-Isoleucine:2-oxoglutarate aminotransferase (EC 2.6.1.42, 2.6.1.67), encoded by HPOK310_1316.
- H2O + L-isoleucine zwitterion + NAD(+) <-> H(+) + NADH(2-) + NH4(+) + (S)-3-methyl-2-oxovalerate in the intracellular. L-Isoleucine:NAD+ oxidoreductase(deaminating) (EC 1.4.1.9), encoded by HPOK310_1316.
- H(+) + NADH(2-) + NH4(+) + 4-methyl-2-oxopentanoate <-> L-leucine zwitterion + H2O + NAD(+) in the intracellular. L-leucine:NAD+ oxidoreductase (deaminating) (EC 1.4.1.9), encoded by HPOK310_1316.
- 4-methyl-2-oxopentanoate + L-glutamate <-> L-leucine zwitterion + 2-oxoglutarate in the intracellular. L-Leucine:2-oxoglutarate aminotransferase (EC 2.6.1.42, 2.6.1.6, 2.6.1.67), encoded by HPOK310_1316.
- H(+) + NADH(2-) + NH4(+) + 3-methyl-2-oxobutanoate <-> L-valine zwitterion + H2O + NAD(+) in the intracellular. L-Valine:NAD+ oxidoreductase(deaminating) (EC 1.4.1.23, 1.4.1.9), encoded by HPOK310_1316.

Genes: HPOK310_1316, HPOK310_0335

Subsystem: Valine, leucine and isoleucine biosynthesis